Reactions with no subsystem in Clostridium acetobutylicum DSM 1731 (part 2 of 5)
Subsystem of Path2Models BMID000000141349, a genome-scale metabolic model of Clostridium acetobutylicum DSM 1731. It holds 692 reactions and 427 genes.

139. MNXR22689_i, EC 1.1.1.1
   H(+) + NADH(2-) + 3-indoleglycolaldehyde <-> NAD(+) + indole-3-glycol  (intracellular)
   Genes: MetaCyc_GIVN_3906_MONOMER or MetaCyc_GIVN_3930_MONOMER or MetaCyc_GIVN_4032_MONOMER or MetaCyc_GIVN_3495_MONOMER

140. RXN-13872
   NAD(+) <-> cyclic ADP-ribose: C15H20N5O13P2 + nicotinamide  (intracellular)

141. NAD+:peptide-diphthamide N-(ADP-D-ribosyl)transferase, EC 2.4.2.36
   NAD(+) + diphthamide in eEF-2 <-> ADP-ribosyl diphthamide + nicotinamide  (intracellular)
   Genes: MetaCyc_GIVN_387_MONOMER

142. MNXR61596_i, EC 2.4.2.31
   NADP(+) + L-argininium(1+) <-> a protein-Nω-(ADP-D-ribosyl)-L-arginine + nicotinamide  (intracellular)
   Genes: MetaCyc_GIVN_387_MONOMER

143. RXN-13873
   cyclic ADP-ribose: C15H20N5O13P2 + H2O <-> ADP-D-ribose + H(+)  (intracellular)

144. MNXR19817_i, EC 3.2.2.24
   ADP-D-ribosyl-(dinitrogen reductase) <-> a dinitrogen reductase + ADP-D-ribose  (intracellular)
   Genes: MetaCyc_GIVN_388_MONOMER

145. MNXR22890_i, EC 1.1.1.1
   H(+) + NADH(2-) + isobutyraldehyde <-> isobutanol + NAD(+)  (intracellular)
   Genes: MetaCyc_GIVN_3906_MONOMER or MetaCyc_GIVN_3930_MONOMER or MetaCyc_GIVN_4032_MONOMER or MetaCyc_GIVN_3495_MONOMER

146. MNXR22908_i, EC 1.1.1.1
   H(+) + NADH(2-) + 2-methylbutanal <-> 2-methylbutan-1-ol + NAD(+)  (intracellular)
   Genes: MetaCyc_GIVN_3906_MONOMER or MetaCyc_GIVN_3930_MONOMER or MetaCyc_GIVN_4032_MONOMER or MetaCyc_GIVN_3495_MONOMER

147. R04049, EC 1.1.1.125
   H(+) + NADH(2-) + 3-dehydro-2-deoxy-D-gluconate <-> 2-deoxy-D-gluconate + NAD(+)  (intracellular)
   Genes: MetaCyc_GIVN_410_MONOMER

148. MNXR21032_i, EC 1.1.1.1
   H(+) + NADH(2-) + (5-hydroxyindol-3-yl)acetaldehyde <-> NAD(+) + 5-hydroxytryptophol  (intracellular)
   Genes: MetaCyc_GIVN_3906_MONOMER or MetaCyc_GIVN_3930_MONOMER or MetaCyc_GIVN_4032_MONOMER or MetaCyc_GIVN_3495_MONOMER

149. MNXR62210_i, EC 2.4.1.17
   H(+) + 5-hydroxytryptophol glucuronide + UDP <-> 5-hydroxytryptophol + UDP-alpha-D-glucuronate(3-)  (intracellular)
   Genes: MetaCyc_GIVN_3003_MONOMER

150. MNXR58378_i, EC 2.4.1.17
   UDP + mycophenolic acid O-acyl-glucuronide <-> mycophenolate + UDP-alpha-D-glucuronate(3-)  (intracellular)
   Genes: MetaCyc_GIVN_3003_MONOMER

151. MNXR58379_i, EC 2.4.1.17
   H(+) + UDP + mycophenolic acid phenolic glucuronide <-> mycophenolate + UDP-alpha-D-glucuronate(3-)  (intracellular)
   Genes: MetaCyc_GIVN_3003_MONOMER

152. MNXR62178_i, EC 2.4.1.17
   H(+) + 3,5,3'-triiodo-L-thyronine phenolic β-D-glucuronide + UDP <-> 3,3',5-triiodo-L-thyronine + UDP-alpha-D-glucuronate(3-)  (intracellular)
   Genes: MetaCyc_GIVN_3003_MONOMER

153. MNXR62180_i, EC 2.4.1.17
   H(+) + 3,5,3'-triiodo-L-thyronine acyl β-D-glucuronide + UDP <-> 3,3',5-triiodo-L-thyronine + UDP-alpha-D-glucuronate(3-)  (intracellular)
   Genes: MetaCyc_GIVN_3003_MONOMER

154. MNXR63657_i, EC 2.4.1.17
   H(+) + UDP + oleanolate 3 beta-D-glucuronoside <-> oleanolate + UDP-alpha-D-glucuronate(3-)  (intracellular)
   Genes: MetaCyc_GIVN_3003_MONOMER

155. MNXR62184_i, EC 2.4.1.17
   H(+) + UDP + triiodothyroacetate ether glucuronide <-> 3,3',5-triiodothyroacetate + UDP-alpha-D-glucuronate(3-)  (intracellular)
   Genes: MetaCyc_GIVN_3003_MONOMER

156. MNXR62183_i, EC 2.4.1.17
   UDP + triiodothyroacetate ester glucuronide <-> 3,3',5-triiodothyroacetate + UDP-alpha-D-glucuronate(3-)  (intracellular)
   Genes: MetaCyc_GIVN_3003_MONOMER

157. MNXR62181_i, EC 2.4.1.17
   H(+) + UDP + tetraiodothyroacetate ether glucuronide <-> UDP-alpha-D-glucuronate(3-) + tetraiodothyroacetate  (intracellular)
   Genes: MetaCyc_GIVN_3003_MONOMER

158. MNXR62182_i, EC 2.4.1.17
   UDP + tetraiodothyroacetate ester glucuronide <-> UDP-alpha-D-glucuronate(3-) + tetraiodothyroacetate  (intracellular)
   Genes: MetaCyc_GIVN_3003_MONOMER

159. MNXR62179_i, EC 2.4.1.17
   H(+) + UDP + L-thyroxine acyl β-D-glucuronide <-> thyroxine + UDP-alpha-D-glucuronate(3-)  (intracellular)
   Genes: MetaCyc_GIVN_3003_MONOMER

160. MNXR62177_i, EC 2.4.1.17
   H(+) + UDP + L-thyroxine phenolic β-D-glucuronide <-> thyroxine + UDP-alpha-D-glucuronate(3-)  (intracellular)
   Genes: MetaCyc_GIVN_3003_MONOMER

161. MNXR64151_i, EC 2.4.1.17
   UDP + nicotine-glucuronide <-> (S)-nicotine + UDP-alpha-D-glucuronate(3-)  (intracellular)
   Genes: MetaCyc_GIVN_3003_MONOMER

162. MNXR64126_i, EC 2.4.1.17
   (-)-cotinine + UDP-alpha-D-glucuronate(3-) <-> cotinine-glucuronide + UDP  (intracellular)
   Genes: MetaCyc_GIVN_3003_MONOMER

163. MNXR64121_i, EC 2.4.1.17
   H(+) + UDP + trans-3-hydroxycotinine-glucuronide <-> trans-3-hydroxycotinine + UDP-alpha-D-glucuronate(3-)  (intracellular)
   Genes: MetaCyc_GIVN_3003_MONOMER

164. MNXR62277_i, EC 2.4.1.17
   H(+) + UDP + N-acetyl-serotonin glucuronide <-> N-acetylserotonin + UDP-alpha-D-glucuronate(3-)  (intracellular)
   Genes: MetaCyc_GIVN_3003_MONOMER

165. MNXR64214_i, EC 2.4.1.17
   UDP + a glucuronosylated glucuronoside acceptor <-> a non-glucuronosylated glucuronoside acceptor + UDP-alpha-D-glucuronate(3-)  (intracellular)
   Genes: MetaCyc_GIVN_3003_MONOMER

166. MNXR23444_i, EC 1.14.99.40
   H(+) + NADH(2-) + FMNH2 + dioxygen <-> 5,6-dimethylbenzimidazole + D-erythrose 4-phosphate(2-) + unknown + NAD(+)  (intracellular)

167. butanoate:NAD+ delta2-oxidoreductase, EC 1.3.1.31
   H(+) + NADH(2-) + but-2-enoate <-> butyrate + NAD(+)  (intracellular)
   Genes: MetaCyc_GIVN_3491_MONOMER

168. MNXR37188_i, EC 1.1.1.57
   H(+) + NADH(2-) + keto-D-fructuronate <-> D-mannonate + NAD(+)  (intracellular)
   Genes: MetaCyc_GIVN_1399_MONOMER

169. MNXR37190_i, EC 1.1.1.17
   H(+) + NADH(2-) + beta-D-fructofuranose 6-phosphate(2-) <-> NAD(+) + D-mannitol 1-phosphate  (intracellular)
   Genes: MetaCyc_GIVN_181_MONOMER

170. MNXR23934_i, EC 1.3.1.9
   H(+) + NADH(2-) + a trans-octadec-2-enoyl-[acp] <-> a stearoyl-[acp] + NAD(+)  (intracellular)

171. MNXR63775_i, EC 3.1.2.14
   H2O + a stearoyl-[acp] <-> H(+) + stearate + holo-[acyl-carrier protein]  (intracellular)

172. MNXR37316_i, EC 2.3.1.41
   a 3-oxo-cis-Δ9-hexadecenoyl-[acp] + CO(2) + holo-[acyl-carrier protein] <-> a cis-Δ7-tetradecenoyl-[acp] + a malonyl-[acp]  (intracellular)
   Genes: MetaCyc_GIVN_3959_MONOMER

173. MNXR20967_i, EC 1.3.1.10
   H(+) + a trans-Δ3-cis-Δ7-tetradecenoyl-[acp] + NADPH <-> a cis-Δ7-tetradecenoyl-[acp] + NADP(+)  (intracellular)

174. primary_alcohol:NADP+ oxidoreductase, EC 1.1.1.2, 1.1.1.71
   H(+) + aldehyde + NADPH <-> NADP(+) + a primary alcohol  (intracellular)
   Genes: MetaCyc_GIVN_3906_MONOMER or MetaCyc_GIVN_3930_MONOMER or MetaCyc_GIVN_4032_MONOMER or MetaCyc_GIVN_3495_MONOMER

175. MNXR61891_i, EC 3.2.1.31
   acceptor beta-D-glucuronoside + H2O <-> a primary alcohol + D-glucuronate  (intracellular)

176. 6-Phospho-beta-D-galactoside 6-phosphogalactohydrolase, EC 3.2.1.85
   6-phospho-beta-D-galactoside + H2O <-> D-galactose 6-phosphate + a primary alcohol  (intracellular)
   Genes: MetaCyc_GIVN_3069_MONOMER

177. Glycerophosphodiester glycerophosphohydrolase, EC 3.1.4.46
   H2O + glycerol 1-phosphodiester <-> H(+) + sn-glycerol 3-phosphate(2-) + a primary alcohol  (intracellular)
   Genes: MetaCyc_GIVN_480_MONOMER

178. alcohol:azurin oxidoreductase, EC 1.1.9.1
   a primary alcohol + an oxidized azurin <-> aldehyde + a reduced azurin  (intracellular)
   Genes: MetaCyc_GIVN_3906_MONOMER or MetaCyc_GIVN_3930_MONOMER or MetaCyc_GIVN_4032_MONOMER or MetaCyc_GIVN_3495_MONOMER

179. MNXR37386_i, EC 1.1.2.7
   2 an oxidized cytochrome cL + a primary alcohol <-> 2 a reduced cytochrome cL + aldehyde  (intracellular)
   Genes: MetaCyc_GIVN_3906_MONOMER or MetaCyc_GIVN_3930_MONOMER or MetaCyc_GIVN_4032_MONOMER or MetaCyc_GIVN_3495_MONOMER

180. MNXR37387_i, EC 1.1.2.8
   a primary alcohol + 2 an oxidized cytochrome c550 <-> aldehyde + 2 a reduced cytochrome c550  (intracellular)
   Genes: MetaCyc_GIVN_3906_MONOMER or MetaCyc_GIVN_3930_MONOMER or MetaCyc_GIVN_4032_MONOMER or MetaCyc_GIVN_3495_MONOMER

181. aldehyde:ferredoxin oxidoreductase, EC 1.2.7.5
   3 H(+) + 2 reduced ferredoxin + fatty acid anion <-> 2 oxidized ferredoxin + H2O + aldehyde  (intracellular)
   Genes: MetaCyc_GIVN_2091_MONOMER

182. 2-oxo-acid carboxy-lyase (aldehyde-forming), EC 4.1.1.1
   H(+) + a 2-oxocarboxylate <-> CO(2) + aldehyde  (intracellular)
   Genes: MetaCyc_GIVN_3896_MONOMER

183. MNXR22886_i, EC 4.1.1.72
   H(+) + 3-methyl-2-oxobutanoate <-> CO(2) + isobutyraldehyde  (intracellular)
   Genes: MetaCyc_GIVN_3896_MONOMER

184. RXN-13824
   precorrin-6B + S-adenosyl-L-methionine <-> precorrin-7: C44H52N4O14 + S-adenosyl-L-homocysteine + CO(2) + 3 H(+)  (intracellular)

185. MNXR37815_i, EC 2.1.1.151
   H(+) + S-adenosyl-L-homocysteine + cobalt-precorrin-3 <-> S-adenosyl-L-methionine + cobalt-precorrin-2  (intracellular)
   Genes: MetaCyc_GIVN_1447_MONOMER

186. MNXR63613_i, EC 4.99.1.3
   4 H(+) + cobalt-precorrin-2 <-> precorrin-2(7-) + Co(2+)  (intracellular)
   Genes: MetaCyc_GIVN_637_MONOMER or MetaCyc_GIVN_1441_MONOMER or MetaCyc_GIVN_2027_MONOMER

187. MNXR4115_i, EC 2.1.1.130
   H(+) + precorrin-3A(7-) + S-adenosyl-L-homocysteine <-> S-adenosyl-L-methionine + precorrin-2(7-)  (intracellular)
   Genes: MetaCyc_GIVN_1450_MONOMER

188. MNXR61936_i, EC 1.3.1.76
   2 H(+) + NADH(2-) + sirohydrochlorin <-> H(+) + precorrin-2(7-) + NAD(+)  (intracellular)
   Genes: MetaCyc_GIVN_106_MONOMER

189. MNXR6043_i, EC 2.1.1.107
   S-adenosyl-L-homocysteine + precorrin-2(7-) <-> S-adenosyl-L-methionine + precorrin-1(8-)  (intracellular)

190. S-adenosyl-L-methionine:uroporphyrinogen-III C-methyltransferase, EC 2.1.1.107
   H(+) + S-adenosyl-L-homocysteine + precorrin-1(8-) <-> S-adenosyl-L-methionine + uroporphyrinogen III(8-)  (intracellular)

191. MNXR9218_i, EC 2.1.1.195
   2 H(+) + S-adenosyl-L-homocysteine + cobalt-precorrin-6A <-> S-adenosyl-L-methionine + cobalt-precorrin-5B  (intracellular)
   Genes: MetaCyc_GIVN_1445_MONOMER

192. MNXR9226_i, EC 3.7.1.12
   H2O + cobalt-precorrin-5A <-> H(+) + cobalt-precorrin-5B + acetaldehyde  (intracellular)
   Genes: MetaCyc_GIVN_1438_MONOMER

193. MNXR63891_i, EC 4.1.2.5
   2-amino-3-hydroxybutanoic acid <-> glycine + acetaldehyde  (intracellular)
   Genes: MetaCyc_GIVN_2335_MONOMER

194. MNXR62271_i, EC 1.1.5.5
   ethanol + L-glutamine residue <-> an ubiquinol + acetaldehyde  (intracellular)
   Genes: MetaCyc_GIVN_3906_MONOMER or MetaCyc_GIVN_3930_MONOMER or MetaCyc_GIVN_4032_MONOMER or MetaCyc_GIVN_3495_MONOMER

195. MNXR63900_i, EC 1.1.5.3
   L-glutamine residue + sn-glycerol 3-phosphate(2-) <-> an ubiquinol + glycerone phosphate  (intracellular)

196. MNXR63948_i, EC 1.3.5.2, 1.3.99.11
   (S)-dihydroorotate + L-glutamine residue <-> an ubiquinol + orotate  (intracellular)
   Genes: MetaCyc_GIVN_2728_MONOMER

197. MNXR64189_i, EC 1.3.5.1
   succinate(2-) + L-glutamine residue <-> an ubiquinol + fumarate(2-)  (intracellular)

198. MNXR55084_i, EC 1.4.3.-, 1.4.3.16
   H(+) + succinate(2-) + Iminoaspartate <-> L-aspartate(1-) + fumarate(2-)  (intracellular)
   Genes: MetaCyc_GIVN_1086_MONOMER

199. MNXR20784_i, EC 6.3.4.5
   H(+) + canavaninosuccinate + diphosphate(3-) + AMP <-> O-ureidohomoserine + ATP + L-aspartate(1-)  (intracellular)
   Genes: MetaCyc_GIVN_1034_MONOMER

200. MNXR36924_i, EC 3.4.13.21
   an L-amino acid + L-aspartate(1-) <-> a dipetide with aspartate at N-terminal + H2O  (intracellular)
   Genes: MetaCyc_GIVN_2824_MONOMER

201. MNXR22505_i, EC 4.3.2.1
   L-canavanine + fumarate(2-) <-> canavaninosuccinate  (intracellular)
   Genes: MetaCyc_GIVN_1035_MONOMER

202. MNXR52112_i, EC 1.3.5.4
   succinate(2-) + a menaquinone <-> a menaquinol + fumarate(2-)  (intracellular)

203. MNXR52452_i, EC 1.1.5.4
   a menaquinol + oxaloacetate <-> a menaquinone + (S)-malate  (intracellular)

204. MNXR63934_i, EC 1.3.5.3
   protoporphyrinogen(2-) + 3 a menaquinone <-> 3 a menaquinol + Protoporphyrin  (intracellular)

205. MNXR37177_i, EC 1.1.5.4
   a quinone + (S)-malate <-> a quinol + oxaloacetate  (intracellular)
   Genes: MetaCyc_GIVN_619_MONOMER or MetaCyc_GIVN_1658_MONOMER or MetaCyc_GIVN_1665_MONOMER

206. NADPH:quinone oxidoreductase, EC 1.6.5.10, 1.6.5.2
   H(+) + a quinone + NADPH <-> a quinol + NADP(+)  (intracellular)
   Genes: MetaCyc_GIVN_3349_MONOMER

207. MNXR32099_i, EC 1.3.1.54
   H(+) + NADPH + precorrin-6A <-> NADP(+) + precorrin-6B  (intracellular)

208. NADPH2:quinone oxidoreductase, EC 1.6.5.5
   a quinone + NADPH <-> NADP(+) + semiquinone  (intracellular)
   Genes: MetaCyc_GIVN_23_MONOMER

209. MNXR49847_i, EC 1.6.5.10
   H(+) + an electron-transfer-related quinone + NADPH <-> NADP(+) + an electron-transfer-related quinol  (intracellular)
   Genes: MetaCyc_GIVN_23_MONOMER

210. MNXR49244_i, EC 1.1.5.-
   pyruvate + an electron-transfer-related quinol <-> an electron-transfer-related quinone + (R)-lactate  (intracellular)
   Genes: MetaCyc_GIVN_2792_MONOMER

211. MNXR61446_i, EC 1.1.2.5
   2 H(+) + 2 a reduced cytochrome c-553 + pyruvate <-> 2 an oxidized cytochrome c-553 + (R)-lactate  (intracellular)
   Genes: MetaCyc_GIVN_2792_MONOMER

212. MNXR61920_i, EC 1.1.2.4
   2 H(+) + 2 a reduced c-type cytochrome + pyruvate <-> 2 ferricytochrome c + (R)-lactate  (intracellular)
   Genes: MetaCyc_GIVN_1612_MONOMER or MetaCyc_GIVN_3676_MONOMER

213. MNXR61999_i, EC 1.1.2.3
   (S)-lactate + 2 ferricytochrome c <-> 2 a reduced c-type cytochrome + pyruvate  (intracellular)
   Genes: MetaCyc_GIVN_298_MONOMER

214. 2-Acetolactate pyruvate-lyase (carboxylating), EC 2.2.1.6
   pyruvate + 2-Hydroxyethyl-ThPP <-> H(+) + 2-acetyllactate + Thiamine diphosphate  (intracellular)
   Genes: ilvB or ilvN or SMB_RS18725

215. MNXR63289_i
   H(+) + 2-acetyllactate + an oxidized electron acceptor <-> CO(2) + butane-2,3-dione + AH2  (intracellular)

216. MNXR58298_i, EC 1.2.99.2
   H2O + carbon monoxide + an oxidized electron acceptor <-> CO(2) + AH2  (intracellular)
   Genes: MetaCyc_GIVN_2575_MONOMER

217. MNXR9219_i, EC 2.1.1.196
   2 H(+) + S-adenosyl-L-methionine + cobalt-precorrin-7 <-> CO(2) + S-adenosyl-L-homocysteine + cobalt-precorrin-8x  (intracellular)
   Genes: MetaCyc_GIVN_638_MONOMER

218. MNXR37818_i
   cobalt-precorrin-8x <-> cobyrinate  (intracellular)
   Genes: MetaCyc_GIVN_1444_MONOMER

219. MNXR63614_i, EC 6.3.5.11
   2 H2O + 2 ATP + 2 L-glutamine zwitterion + cobyrinate <-> 3 H(+) + 2 ADP + 2 L-glutamate + 2 phosphate + cob(II)yrinic acid a,c diamide(4-)  (intracellular)
   Genes: MetaCyc_GIVN_1443_MONOMER

220. MNXR62101_i, EC 1.16.8.1
   3 H(+) + flavin mononucleotide + 2 cob(I)yrinate a,c-diamide <-> FMNH2 + 2 cob(II)yrinic acid a,c diamide(4-)  (intracellular)

221. MNXR37108_i, EC 6.3.2.17
   a tetrahydrofolate-glutamate + ATP + L-glutamate <-> a tetrahydrofolate-glutamate + ADP + phosphate  (intracellular)
   Genes: MetaCyc_GIVN_2475_MONOMER

222. MNXR22734_i, EC 6.3.4.3
   ADP + an N10-formyl-tetrahydrofolate + phosphate <-> a tetrahydrofolate-glutamate + ATP + formate  (intracellular)
   Genes: MetaCyc_GIVN_3317_MONOMER

223. glycinamide ribonucleotide transformylase, EC 2.1.2.-
   H(+) + N(2)-formyl-N(1)-(5-phospho-D-ribosyl)glycinamide(2-) + ADP + phosphate <-> ATP + formate + N(1)-(5-phospho-D-ribosyl)glycinamide(1-)  (intracellular)
   Genes: MetaCyc_GIVN_1463_MONOMER

224. GTP 7,8-8,9-dihydrolase, EC 3.5.4.16
   H2O + GTP <-> H(+) + formate + 7,8-dihydroneopterin 3'-triphosphate(4-)  (intracellular)
   Genes: MetaCyc_GIVN_3758_MONOMER

225. Formyl-L-methionyl peptide amidohydrolase, EC 3.5.1.88
   H2O + formyl-L-methionyl peptide <-> H(+) + formate + methionyl peptide  (intracellular)
   Genes: MetaCyc_GIVN_1789_MONOMER

226. R09094
   H(+) + formate <-> CO(2) + H2  (intracellular)

227. 3-(indol-3-yl)pyruvate:ferredoxin oxidoreductase (decarboxylating,CoA-indole-acetylating), EC 1.2.7.8
   CO(2) + reduced ferredoxin + indol-3-ylacetyl-CoA(4-) <-> CoA + oxidized ferredoxin + 3-(indol-3-yl)pyruvate  (intracellular)
   Genes: MetaCyc_GIVN_2074_MONOMER

228. hydrogen:ferredoxin oxidoreductase, EC 1.12.7.2, 1.12.99.-
   2 H(+) + reduced ferredoxin <-> oxidized ferredoxin + H2  (intracellular)

229. MNXR57132_i, EC 1.2.7.4
   H(+) + CO(2) + reduced ferredoxin <-> oxidized ferredoxin + H2O + carbon monoxide  (intracellular)
   Genes: MetaCyc_GIVN_2575_MONOMER

230. MNXR61853_i, EC 2.3.1.169
   CoA + a [methyl-Co(III) corrinoid Fe-S protein] + carbon monoxide <-> acetyl-CoA(4-) + a [Co(I) corrinoid Fe-S protein]  (intracellular)

231. MNXR20546_i, EC 2.1.1.258
   5-methyltetrahydrofolate(2-) + a [Co(I) corrinoid Fe-S protein] <-> (6S)-5,6,7,8-tetrahydrofolate + a [methyl-Co(III) corrinoid Fe-S protein]  (intracellular)

232. MNXR62026_i, EC 2.1.2.9
   (6S)-5,6,7,8-tetrahydrofolate + N-formylmethionyl-tRNA(fMet) <-> 10-formyltetrahydrofolate(2-) + L-methionyl-tRNA(fMet)  (intracellular)
   Genes: MetaCyc_GIVN_1790_MONOMER

233. R09093
   (6R)-5,10-methylenetetrahydrofolate + H2O <-> formaldehyde + (6S)-5,6,7,8-tetrahydrofolate  (intracellular)

234. MNXR20390_i, EC 2.1.2.10
   a [glycine-cleavage complex H protein] N6-aminomethyldihydrolipoyl-L-lysine + (6S)-5,6,7,8-tetrahydrofolate <-> a [glycine-cleavage complex H protein] N6-dihydrolipoyl-L-lysine + NH4(+) + (6R)-5,10-methylenetetrahydrofolate  (intracellular)

235. MNXR23378_i, EC 1.8.1.4
   H(+) + NADH(2-) + a [glycine-cleavage complex H protein] N6-lipoyl-L-lysine <-> a [glycine-cleavage complex H protein] N6-dihydrolipoyl-L-lysine + NAD(+)  (intracellular)

236. MNXR23954_i, EC 1.3.1.9
   H(+) + NADH(2-) + a trans hexadecenoyl-[acp] <-> a palmitoyl-[acp] + NAD(+)  (intracellular)

237. RXN3O-1803
   a palmitoyl-[acp] + a malonyl-[acp] <-> a 3-oxo-stearoyl-[acp] + CO(2) + holo-[acyl-carrier protein]  (intracellular)
   Genes: MetaCyc_GIVN_3959_MONOMER

238. MNXR63788_i, EC 2.3.1.41
   H(+) + a palmitoyl-[acp] + malonyl-CoA <-> a 3-oxo-stearoyl-[acp] + CoA + CO(2)  (intracellular)
   Genes: MetaCyc_GIVN_3959_MONOMER

239. MNXR23932_i, EC 1.1.1.100
   H(+) + a 3-oxo-stearoyl-[acp] + NADPH <-> a (R)-3-hydroxystearoyl-[acp] + NADP(+)  (intracellular)
   Genes: MetaCyc_GIVN_3583_MONOMER

240. MNXR23933_i, EC 4.2.1.59
   a trans-octadec-2-enoyl-[acp] + H2O <-> a (R)-3-hydroxystearoyl-[acp]  (intracellular)

241. MNXR20971_i, EC 1.3.1.10
   H(+) + a trans-Δ3-cis-Δ9-hexadecenoyl-[acp] + NADPH <-> NADP(+) + a palmitoleoyl-[acp]  (intracellular)

242. MNXR37888_i, EC 3.1.2.14
   H2O + a palmitoleoyl-[acp] <-> H(+) + holo-[acyl-carrier protein] + palmitoleate  (intracellular)

243. MNXR37880_i, EC 2.3.1.41
   CO(2) + a 3-oxo-hexanoyl-[acp] + holo-[acyl-carrier protein] <-> a butyryl-[acp] + a malonyl-[acp]  (intracellular)
   Genes: MetaCyc_GIVN_3959_MONOMER

244. MNXR63792_i, EC 2.3.1.41
   H(+) + a butyryl-[acp] + malonyl-CoA <-> CoA + CO(2) + a 3-oxo-hexanoyl-[acp]  (intracellular)
   Genes: MetaCyc_GIVN_3959_MONOMER

245. MNXR23864_i, EC 1.1.1.100
   H(+) + NADPH + a 3-oxo-hexanoyl-[acp] <-> an (R)-3-hydroxyhexanoyl-[acp] + NADP(+)  (intracellular)
   Genes: MetaCyc_GIVN_3583_MONOMER

246. MNXR23865_i, EC 4.2.1.59
   H2O + a trans hex-2-enoyl-[acp] <-> an (R)-3-hydroxyhexanoyl-[acp]  (intracellular)

247. MNXR62581_i, EC 1.6.5.2
   H(+) + plastoquinone-9 + NADPH <-> plastoquinol-9 + NADP(+)  (intracellular)

248. MNXR6719_i, EC 1.1.1.128, 1.1.1.264
   H(+) + NADPH + 5-dehydro-D-gluconate <-> L-idonate + NADP(+)  (intracellular)

249. MNXR20331_i, EC 1.3.1.10
   H(+) + a trans-2-enoyl-[acyl-carrier protein] + NADPH <-> NADP(+) + a 2,3,4-saturated fatty acyl-[acp]  (intracellular)

250. MNXR20330_i, EC 1.3.1.9
   H(+) + NADH(2-) + a trans-2-enoyl-[acyl-carrier protein] <-> a 2,3,4-saturated fatty acyl-[acp] + NAD(+)  (intracellular)

251. MNXR36837_i, EC 2.3.1.41
   CO(2) + a 3-oxoacyl-[acp] + holo-[acyl-carrier protein] <-> a 2,3,4-saturated fatty acyl-[acp] + a malonyl-[acp]  (intracellular)
   Genes: MetaCyc_GIVN_870_MONOMER or MetaCyc_GIVN_2081_MONOMER or MetaCyc_GIVN_2084_MONOMER or MetaCyc_GIVN_3697_MONOMER or MetaCyc_GIVN_3702_MONOMER

252. MNXR63931_i, EC 2.3.1.51
   a 1,2-diacylglycerol-3-phosphate + holo-[acyl-carrier protein] <-> 1-acyl-sn-glycerol 3-phosphate + a 2,3,4-saturated fatty acyl-[acp]  (intracellular)

253. acyl-ACP:1-acyl-sn-glycerol-3-phosphate 2-O-acyltransferase, EC 2.3.1.51
   a 1,2-diacylglycerol-3-phosphate + holo-[acyl-carrier protein] <-> 1-acyl-sn-glycerol 3-phosphate + acyl-[acyl-carrier protein]  (intracellular)
   Genes: MetaCyc_GIVN_742_MONOMER or MetaCyc_GIVN_1026_MONOMER

254. acyl-ACP:sn-glycerol-3-phosphate 1-O-acyltransferase, EC 2.3.1.15
   sn-glycerol 3-phosphate(2-) + acyl-[acyl-carrier protein] <-> 1-acyl-sn-glycerol 3-phosphate + holo-[acyl-carrier protein]  (intracellular)
   Genes: MetaCyc_GIVN_1813_MONOMER

255. MNXR64018_i, EC 2.3.1.41
   a cis-delta19-C38:1-[acp] + a malonyl-[acp] <-> a cis-delta21-3-oxo-C40:1-[acp] + CO(2) + holo-[acyl-carrier protein]  (intracellular)
   Genes: MetaCyc_GIVN_3959_MONOMER

256. MNXR64043_i, EC 1.1.1.100
   H(+) + a cis-delta21-3-oxo-C40:1-[acp] + NADPH <-> a cis-delta21-3-hydroxyC40:1-[acp] + NADP(+)  (intracellular)
   Genes: MetaCyc_GIVN_3583_MONOMER

257. MNXR24132_i, EC 1.3.1.10
   H(+) + a trans-Δ3-cis-Δ5-dodecenoyl-[acp] + NADPH <-> a cis-Δ5-dodecenoyl-[acp] + NADP(+)  (intracellular)

258. MNXR37315_i, EC 2.3.1.41
   a 3-oxo-cis-Δ7-tetradecenoyl-[acp] + CO(2) + holo-[acyl-carrier protein] <-> a cis-Δ5-dodecenoyl-[acp] + a malonyl-[acp]  (intracellular)
   Genes: MetaCyc_GIVN_3959_MONOMER

259. MNXR37883_i, EC 2.3.1.41
   CO(2) + a 3-oxo-dodecanoyl-[acp] + holo-[acyl-carrier protein] <-> a decanoyl-[acp] + a malonyl-[acp]  (intracellular)
   Genes: MetaCyc_GIVN_3959_MONOMER

260. MNXR63795_i, EC 2.3.1.41
   H(+) + a decanoyl-[acp] + malonyl-CoA <-> CoA + CO(2) + a 3-oxo-dodecanoyl-[acp]  (intracellular)
   Genes: MetaCyc_GIVN_3959_MONOMER

261. MNXR61508_i, EC 2.3.1.41
   CO(2) + a 3-oxoacyl-[acp] + holo-[acyl-carrier protein] <-> a malonyl-[acp] + acyl-[acyl-carrier protein]  (intracellular)
   Genes: MetaCyc_GIVN_3959_MONOMER

262. MNXR37882_i, EC 2.3.1.41
   CO(2) + a 3-oxo-decanoyl-[acp] + holo-[acyl-carrier protein] <-> an octanoyl-[acp] + a malonyl-[acp]  (intracellular)

263. MNXR63794_i, EC 2.3.1.41
   H(+) + an octanoyl-[acp] + malonyl-CoA <-> CoA + CO(2) + a 3-oxo-decanoyl-[acp]  (intracellular)
   Genes: MetaCyc_GIVN_3959_MONOMER

264. MNXR37881_i, EC 2.3.1.41
   CO(2) + a 3-oxo-octanoyl-[acp] + holo-[acyl-carrier protein] <-> a malonyl-[acp] + a hexanoyl-[acp]  (intracellular)

265. MNXR37884_i, EC 2.3.1.41
   CO(2) + a 3-oxo-myristoyl-[acp] + holo-[acyl-carrier protein] <-> a dodecanoyl-[acp] + a malonyl-[acp]  (intracellular)

266. MNXR64038_i, EC 2.3.1.41
   a cis-docos-3-enoyl-[acp] + a malonyl-[acp] <-> a cis-delta5-3-oxo-C24:1-[acp] + CO(2) + holo-[acyl-carrier protein]  (intracellular)

267. MNXR64080_i, EC 1.1.1.100
   H(+) + a cis-delta5-3-oxo-C24:1-[acp] + NADPH <-> a cis-delta5-3-hydroxyC24:1-[acp] + NADP(+)  (intracellular)
   Genes: MetaCyc_GIVN_3583_MONOMER

268. MNXR23894_i
   H(+) + a cis-vaccen-2-enoyl-[acp] + NADPH <-> a cis-vaccenoyl-[acp] + NADP(+)  (intracellular)

269. MNXR37890_i, EC 3.1.2.14
   H(+) + cis-vaccenate + holo-[acyl-carrier protein] <-> a cis-vaccenoyl-[acp] + H2O  (intracellular)

270. MNXR5632_i, EC 1.1.1.-, 1.1.1.42
   H(+) + oxalatosuccinate(3-) + NADPH <-> D-threo-isocitrate(3-) + NADP(+)  (intracellular)
   Genes: MetaCyc_GIVN_1033_MONOMER

271. MNXR3069_i, EC 1.1.1.42
   D-threo-isocitrate(3-) + NADP(+) <-> CO(2) + 2-oxoglutarate + NADPH  (intracellular)
   Genes: MetaCyc_GIVN_1033_MONOMER

272. MNXR3068_i, EC 1.1.1.286, 1.1.1.41
   D-threo-isocitrate(3-) + NAD(+) <-> NADH(2-) + CO(2) + 2-oxoglutarate  (intracellular)
   Genes: MetaCyc_GIVN_1033_MONOMER

273. MNXR61480_i, EC 1.2.7.3
   CO(2) + 2 reduced ferredoxin + succinyl-CoA <-> CoA + 2 oxidized ferredoxin + 2-oxoglutarate  (intracellular)
   Genes: MetaCyc_GIVN_2535_MONOMER

274. MNXR583_i, EC 1.1.1.-
   H(+) + NADH(2-) + 2-oxoglutarate <-> (R)-2-hydroxyglutarate + NAD(+)  (intracellular)

275. MNXR58194_i, EC 2.8.3.12
   3 H(+) + acetate + 2-Hydroxyglutaryl-CoA <-> 4 H(+) + acetyl-CoA(4-) + (R)-2-hydroxyglutarate  (intracellular)

276. MNXR63875_i, EC 6.4.1.2
   a biotinylated [BCCP dimer] + malonyl-CoA <-> a carboxylated-biotinylated [BCCP dimer] + acetyl-CoA(4-)  (intracellular)
   Genes: MetaCyc_GIVN_3693_MONOMER

277. MNXR63000_i
   H(+) + CoA + H2O + N-acetylglutaminylglutamine <-> acetyl-CoA(4-) + 2 L-glutamine zwitterion  (intracellular)

278. MNXR62625_i, EC 2.3.1.9
   CoA + β-ketovaleryl-CoA <-> acetyl-CoA(4-) + propanoyl-CoA  (intracellular)
   Genes: MetaCyc_GIVN_3949_MONOMER or MetaCyc_GIVN_2979_MONOMER

279. MNXR62077_i, EC 6.2.1.17
   diphosphate(3-) + AMP + propanoyl-CoA <-> CoA + ATP + propionate  (intracellular)

280. MNXR62028_i, EC 2.3.1.9
   CoA + 2-methylacetoacetyl-CoA(4-) <-> acetyl-CoA(4-) + propanoyl-CoA  (intracellular)
   Genes: MetaCyc_GIVN_3949_MONOMER or MetaCyc_GIVN_2979_MONOMER

281. MNXR62675_i, EC 1.2.1.-
   H(+) + NADH(2-) + propanoyl-CoA <-> CoA + NAD(+) + propanal  (intracellular)
   Genes: MetaCyc_GIVN_3906_MONOMER

282. MNXR23953_i, EC 1.3.1.9
   H(+) + NADH(2-) + a trans tetradec-2-enoyl-[acp] <-> a myristoyl-[acp] + NAD(+)  (intracellular)

283. MNXR37885_i, EC 2.3.1.41
   CO(2) + a 3-oxo-palmitoyl-[acp] + holo-[acyl-carrier protein] <-> a myristoyl-[acp] + a malonyl-[acp]  (intracellular)

284. MNXR63797_i, EC 2.3.1.41
   H(+) + a myristoyl-[acp] + malonyl-CoA <-> CoA + CO(2) + a 3-oxo-palmitoyl-[acp]  (intracellular)
   Genes: MetaCyc_GIVN_3959_MONOMER

285. MNXR23882_i, EC 1.1.1.100
   H(+) + NADPH + a 3-oxo-palmitoyl-[acp] <-> an (R)-3-hydroxypalmitoyl-[acp] + NADP(+)  (intracellular)
   Genes: MetaCyc_GIVN_3583_MONOMER

286. MNXR20008_i, EC 4.2.1.59
   H2O + a trans hexadecenoyl-[acp] <-> an (R)-3-hydroxypalmitoyl-[acp]  (intracellular)

287. MNXR62701_i
   H(+) + NADPH + selenodiglutathione(2-) <-> H(+) + NADP(+) + glutathione + glutathioselenol(1-)  (intracellular)

288. MNXR62703_i
   H(+) + NADPH + glutathioselenol(1-) <-> NADP(+) + glutathione + hydrogen selenide  (intracellular)

289. MNXR62674_i, EC 1.8.4.9
   3 H(+) + selenous acid + AMP + glutathione disulfide(2-) <-> 2 H(+) + adenosine 5'-phosphoselenate + 2 glutathione  (intracellular)

290. MNXR64079_i, EC 1.1.1.100
   H(+) + a cis,cis-delta17,29-3-oxo-C48:2-[acp] + NADPH <-> a cis,cis-delta17,29-3-hydroxyC48:2-[acp] + NADP(+)  (intracellular)
   Genes: MetaCyc_GIVN_3583_MONOMER